Pterin biosynthesis in Pseudomonas fluorescens
Subsystem of Pseudomonas fluorescens PfO-1 SEED model (ModelSEED/ProjectNotebooks), a genome-scale metabolic model of Pseudomonas fluorescens. It holds 6 reactions and 5 genes.

- H2O + GTP → Formamidopyrimidine nucleoside triphosphate in the cytosol. GTP 7,8-8,9-dihydrolase (EC 3.5.4.16), encoded by peg.1816 or peg.4775 or peg.948.
- H2O + Formamidopyrimidine nucleoside triphosphate ⇌ Formate + H+ + 2,5-Diaminopyrimidine nucleoside triphosphate in the cytosol. Formamidopyrimidine nucleoside triphosphate 7,8-8,9-dihydrolase (EC 3.5.4.16), encoded by peg.1816 or peg.4775 or peg.948.
- 2,5-Diaminopyrimidine nucleoside triphosphate ⇌ 2,5-Diamino-6-(5'-triphosphoryl-3',4'-trihydroxy-2'-oxopentyl)- amino-4-oxopyrimidine in the cytosol. GTP 7,8-8,9-dihydrolase (EC 3.5.4.16), encoded by peg.1816 or peg.4775 or peg.948.
- 2,5-Diamino-6-(5'-triphosphoryl-3',4'-trihydroxy-2'-oxopentyl)- amino-4-oxopyrimidine → H2O + 7,8-Dihydroneopterin 3'-triphosphate in the cytosol. 2-Amino-4-hydroxy-6-(erythro-1,2,3-trihydroxypropyl) (EC 3.5.4.16), encoded by peg.1816 or peg.4775 or peg.948.
- O2 + L-Phenylalanine + Tetrahydrobiopterin → L-Tyrosine + 4a-Hydroxytetrahydrobiopterin in the cytosol. L-phenylalanine,tetrahydrobiopterin:oxygen (EC 1.14.16.1), encoded by peg.1318.
- 4a-Hydroxytetrahydrobiopterin ⇌ H2O + Dihydrobiopterin in the cytosol. 4a-hydroxytetrahydrobiopterin hydro-lyase (EC 4.2.1.96), encoded by peg.1317.